Lactobacillus plantarum strain Nizo2264 (Tjmoutinho/Lactobacillus): Geraniol degradation
Organism: Lactiplantibacillus plantarum
4 reactions and 2 genes.
The model file names no subsystems; reactions are grouped by the subsystem or pathway that their identifiers have in BiGG, VMH, KEGG or MetaCyc, so a group may be only a fragment of its pathway.

reaction | equation | compartment | EC | gene rule | PMID
rxn07875 | H2O + NAD + Geranial ⇌ NADH + 2 H+ + Geranic acid | cytosol | 1.2.1.-, 1.2.1.86 | 1590_._238_._peg_._2076 | -
3-hydroxy-3-(4-methylpent-3-en-1-yl)glutaryl-CoA acetate-lyase (7-methyl-3-oxooct-6-enoyl-CoA-forming) | 3-Hydroxy-3-(4-methylpent-3-en-1-yl)glutaryl-CoA ⇌ Acetate + 7-Methyl-3-oxo-6-octenoyl-CoA | cytosol | 4.1.3.26, 4.1.3.4 | 1590_._238_._peg_._1477 | -
rxn07876 | H2O + NAD + (R)-(+)-Citronellal ⇌ NADH + 2 H+ + Citronellate | cytosol | 1.2.1.- | 1590_._238_._peg_._2076 | -
rxn07885 | H2O + NAD + (S)-(-)-Citronellal ⇌ NADH + 2 H+ + Citronellate | cytosol | 1.2.1.- | 1590_._238_._peg_._2076 | -

Genes: 1590_._238_._peg_._2076, 1590_._238_._peg_._1477